One subsystem of Microcystis_aeruginosa_TAIHU98_net_KBase_model (jackmeersman/ComputationalBiologyResearch), a genome-scale metabolic model of Microcystis aeruginosa TAIHU98: 9 reactions and 6 genes.
The model file names no subsystems; reactions are grouped by the subsystem or pathway that their identifiers have in BiGG, VMH, KEGG or MetaCyc, so a group may be only a fragment of its pathway.

1. (S)-2-Methyl-3-oxopropanoyl-CoA:pyruvate carboxyltransferase, EC 2.1.3.1
   Pyruvate + D-methylmalonyl-CoA ⇌ Oxaloacetate + Propionyl-CoA  (cytosol_0)
   Genes: kb|g.24499.CDS.4640

2. Malonyl CoA pyruvate carboxytransferase, EC 2.1.3.1
   Pyruvate + Malonyl-CoA ⇌ Acetyl-CoA + Oxaloacetate  (cytosol_0)
   Genes: kb|g.24499.CDS.4640

3. propanoyl CoA phosphate propanoyltransferase, EC 2.3.1.-, 2.3.1.222, 2.3.1.8
   Phosphate + Propionyl-CoA ⇌ CoA + Propionyl phosphate  (cytosol_0)
   Genes: kb|g.24499.CDS.4713

4. ATP propanoate phosphotransferase, EC 2.7.2.1, 2.7.2.15
   ATP + Propionate ⇌ ADP + Propionyl phosphate  (cytosol_0)
   Genes: kb|g.24499.CDS.2840

5. Propanoate:CoA ligase (ADP-forming), EC 6.2.1.13
   ATP + CoA + Propionate ⇌ ADP + Phosphate + Propionyl-CoA  (cytosol_0)
   Genes: kb|g.24499.CDS.1607

6. 3 oxopropanoate NADP oxidoreductase CoA malonylating, EC 1.2.1.-, 1.2.1.18, 1.2.1.75
   NADP + CoA + 3-Oxopropanoate ⇌ NADPH + H+ + Malonyl-CoA  (cytosol_0)
   Genes: kb|g.24499.CDS.2684

7. ATP propanoate adenylyltransferase, EC 6.2.1.1, 6.2.1.17
   PPi + Propionyladenylate → ATP + Propionate  (cytosol_0)
   Genes: kb|g.24499.CDS.1607

8. Propionyladenylate CoA propionyltransferase, EC 6.2.1.1, 6.2.1.17
   CoA + Propionyladenylate → AMP + H+ + Propionyl-CoA  (cytosol_0)
   Genes: kb|g.24499.CDS.1607

9. 2-Hydroxybutyrate:NAD+ oxidoreductase, EC 1.1.1.27
   NAD + 2-Hydroxybutyrate ⇌ NADH + H+ + 2-Oxobutyrate  (cytosol_0)
   Genes: kb|g.24499.CDS.3179

Subsystem: Propanoate metabolism